Pathway: Phosphotransferase system (PTS) - Streptomyces sp. RPA4-5
KEGG pathway srpa02060
Organism: Streptomyces sp. RPA4-5 (Prokaryotes > Bacteria > Actinomycetota > Streptomyces)
Derived from the reference map by orthology, which does not show that the pathway is active here.
Only part of this genome's gene assignments is listed here.
Class: Environmental Information Processing > Membrane transport

The phosphoenolpyruvate (PEP)-dependent phosphotransferase system (PTS) is a major mechanism used by bacteria for uptake of carbohydrates, particularly hexoses, hexitols, and disaccharides, where the source of energy is from PEP. The PTS consists of two general components, enzyme I (EI) and histidine phosphocarrier protein (HPr), and of membrane-bound sugar specific permeases (enzymes II). Each enzyme II (EII) complex consists of one or two hydrophobic integral membrane domains (domains C and D) and two hydrophilic domains (domains A and B). EII complexes may exist as distinct proteins or as a single multidomain protein. The PTS catalyzes the uptake of carbohydrates and their conversion into their respective phosphoesters during transport. There are four successive phosphoryl transfers in the PTS. Initial autophosphorylation of EI, using PEP as a substrate, is followed by transfer of the phosphoryl group from EI to HPr. EIIA catalyzes the self-phosphoryl transfer from HPr after which the phosphoryl group is transferred to histidine or cysteine residues of EIIB. The sugar is transported through the membrane-bound EIIC and is phosphorylated by the appropriate sugar-specific EIIB.

Interactions and regulation (reference wiring, genes placed by orthology):
Key: -> activation, -| inhibition, => induced expression, =| repressed expression, --- binding, -+- dissociation, ..> indirect effect, -/- lost interaction, ... state change.
D-Glucose is linked to HEP86_06420 [crr] (relation type not given)
HEP86_06420 [crr] is linked to D-Glucose 6-phosphate (relation type not given)
pfkB is linked to beta-D-Fructose 1,6-bisphosphate (relation type not given)
N-Acetyl-D-glucosamine is linked to HEP86_15805 [nagE]/HEP86_15810 [nagE] (relation type not given)
HEP86_15805 [nagE]/HEP86_15810 [nagE] is linked to N-Acetyl-D-glucosamine 6-phosphate (relation type not given)
Maltose/D-Glucose is linked to HEP86_06420 [crr] (relation type not given)
HEP86_06420 [crr] is linked to Maltose 6'-phosphate/D-Glucose 6-phosphate (relation type not given)
Sucrose is linked to HEP86_24300 [scrA] (relation type not given)
HEP86_24300 [scrA] is linked to Sucrose 6-phosphate (relation type not given)
Arbutin/Salicin/Cellobiose is linked to HEP86_06420 [crr] (relation type not given)
HEP86_06420 [crr] is linked to Arbutin 6-phosphate/Salicin 6-phosphate/6-Phospho-beta-D-glucosyl-(1,4)-D-glucose (relation type not given)
alpha,alpha-Trehalose is linked to HEP86_06420 [crr] (relation type not given)
HEP86_06420 [crr] is linked to alpha,alpha'-Trehalose 6-phosphate (relation type not given)
N-Acetylmuramate is linked to HEP86_06420 [crr] (relation type not given)
HEP86_06420 [crr] is linked to N-Acetylmuramic acid 6-phosphate (relation type not given)
D-Mannose -> HEP86_16380 [manP] (phosphorylation)
HEP86_16380 [manP] -> D-Mannose 6-phosphate (phosphorylation)

Genes:
pfkB (HEP86_17445): 1-phosphofructokinase [K00882; EC 2.7.1.56]
HEP86_06420: sugar PTS system EIIA component [K02777; EC 2.7.1.-]
HEP86_15805: N-acetylglucosamine PTS system EIICBA or EIICB component [K02804; EC 2.7.1.193]
HEP86_15810: N-acetylglucosamine PTS system EIICBA or EIICB component [K02804; EC 2.7.1.193]
HEP86_24300: sucrose PTS system EIIBCA or EIIBC component [K02810; EC 2.7.1.211]
ptsP (HEP86_06425): phosphoenolpyruvate-protein phosphotransferase (PTS system enzyme I) [K08483; EC 2.7.3.9]
HEP86_16380: mannose PTS system EIIBCA component [K25814; EC 2.7.1.191]
